One subsystem of AGORA2 Streptococcus pneumoniae GA47360, a genome-scale metabolic model of Streptococcus pneumoniae GA47360, version 2.01: 9 reactions and 1 gene.

reaction | equation | compartment | EC | gene rule | PMID
1-deoxy-D-xylulose 5-phosphate synthase | Glyceraldehyde 3-phosphate + H+ + Pyruvate → CO2 + 1-deoxy-D-xylulose 5-phosphate | cytosol | 4.1.3.37 | - | -
1-deoxy-D-xylulose reductoisomerase | 1-deoxy-D-xylulose 5-phosphate + H+ + NADPH → 2-C-methyl-D-erythritol 4-phosphate + NADP+ | cytosol | 1.1.1.267 | - | -
2-C-methyl-D-erythritol 4-phosphate cytidylyltransferase | 2-C-methyl-D-erythritol 4-phosphate + CTP + H+ → 4-(cytidine 5-diphospho)-2-C-methyl-D-erythritol + Diphosphate | cytosol | 2.7.7.60 | SPAR92_RS09290 | -
4-(cytidine 5-diphospho)-2-C-methyl-D-erythritol kinase | 4-(cytidine 5-diphospho)-2-C-methyl-D-erythritol + ATP → 2-phospho-4-(cytidine 5-diphospho)-2-C-methyl-D-erythritol + ADP + H+ | cytosol | 2.7.1.148 | - | -
2-C-methyl-D-erythritol 2,4-cyclodiphosphate synthase | 2-phospho-4-(cytidine 5-diphospho)-2-C-methyl-D-erythritol → 2-C-methyl-D-erythritol 2,4-cyclodiphosphate + CMP | cytosol | 4.6.1.12 | - | -
2C-methyl-D-erythritol 2,4 cyclodiphosphate dehydratase | 2-C-methyl-D-erythritol 2,4-cyclodiphosphate + NADH → 1-hydroxy-2-methyl-2-(E)-butenyl 4-diphosphate + H2O + NAD+ | cytosol | 1.17.7.1 | - | -
1-hydroxy-2-methyl-2-(E)-butenyl 4-diphosphate reductase (dmpp) | 1-hydroxy-2-methyl-2-(E)-butenyl 4-diphosphate + H+ + NADH → Dimethylallyl diphosphate + H2O + NAD+ | cytosol | 1.17.1.2 | - | -
prenyl transferase | Farnesyl diphosphate + 4 Isopentenyl diphosphate → all-trans-Heptaprenyl diphosphate + 4 Diphosphate | cytosol | 2.5.1.30 | - | -
all-trans-Heptaprenyltransferase | all-trans-Heptaprenyl diphosphate + Isopentenyl diphosphate → all-trans-Octaprenyl diphosphate + Diphosphate | cytosol | 2.5.1.90 | - | -

Subsystem: Terpenoid backbone biosynthesis